Organism: Homo sapiens
Category: Metabolite Pathway / Metabolic

Description:
A triglyceride (TG, triacylglycerol, TAG, or triacylglyceride) is an ester derived from glycerol and three fatty acids. Triglycerides are the main constituents of body fat in humans and other animals, as well as vegetable fat. They are also present in the blood to enable the bidirectional transference of adipose fat and blood glucose from the liver, and are a major component of human skin oils. (Wikipedia) De novo biosynthesis of triglycerides is also known as the phosphatidic acid pathway, and it is mainly associated with the liver and adipose tissue. All membrane-localized enzymes are coloured dark green in the image. First, dihydroxyacetone phosphate (or glycerone phosphate) from glycolysis is used by the cytosolic enzyme glycerol-3-phosphate dehydrogenase [NAD(+)] to synthesize sn-glycerol 3-phosphate. Second, the mitochondrial outer membrane enzyme glycerol-3-phosphate acyltransferase esterifies an acyl-group to the sn-1 position of sn-glycerol 3-phosphate to form 1-acyl-sn-glycerol 3-phosphate (lysophosphatidic acid or LPA). The next three steps are localized to the endoplasmic reticulum membrane. The enzyme 1-acyl-sn-glycerol-3-phosphate acyltransferase converts LPA into phosphatidic acid (1,2-diacyl-sn-glycerol 3-phosphate) by esterifying an acyl-group to the sn-2 position of the glycerol backbone. Next, magnesium-dependent phosphatidate phosphatase catalyzes the conversion of phosphatidic acid into diacylglycerol. Last, the enzyme diacylglycerol O-acyltransferase synthesizes triacylglycerol from diacylglycerol and a fatty acyl-CoA.

Reactions:
1. NADH + Dihydroxyacetone phosphate + Hydrogen Ion => NAD + Glycerol 3-phosphate; enzyme: Glycerol-3-phosphate dehydrogenase [NAD(+)], cytoplasmic (GPD1)
2. Stearoyl-CoA + Glycerol 3-phosphate => Coenzyme A + LPA(18:0/0:0); enzyme: Glycerol-3-phosphate acyltransferase 1, mitochondrial (GPAM)
3. LPA(18:0/0:0) + Docosadienoyl-CoA => Coenzyme A + PA(18:0/22:2(13Z,16Z)); enzyme: 1-acyl-sn-glycerol-3-phosphate acyltransferase alpha (AGPAT1)
4. Water + PA(18:0/22:2(13Z,16Z)) => DG(18:0/22:2(13Z,16Z)/0:0) + Phosphate; enzyme: Phosphatidate phosphatase LPIN1 (LPIN1)
5. Arachidonyl-CoA + DG(18:0/22:2(13Z,16Z)/0:0) => Coenzyme A + TG(18:0/22:2(13Z,16Z)/20:4(5Z,8Z,11Z,14Z)); enzyme: Diacylglycerol O-acyltransferase 1 (DGAT1)

Linked pathways:
Glycolysis via Dihydroxyacetone phosphate

Proteins:
Glycerol-3-phosphate acyltransferase 1, mitochondrial (GPAM, Q9HCL2); Glycerol-3-phosphate dehydrogenase [NAD(+)], cytoplasmic (GPD1, P21695); 1-acyl-sn-glycerol-3-phosphate acyltransferase alpha (AGPAT1, Q99943); Diacylglycerol O-acyltransferase 1 (DGAT1, O75907); Phosphatidate phosphatase LPIN1 (LPIN1, Q14693)

Metabolites:
Arachidonyl-CoA; Coenzyme A; DG(18:0/22:2(13Z,16Z)/0:0); Dihydroxyacetone phosphate; Docosadienoyl-CoA; Glycerol 3-phosphate; Hydrogen Ion; LPA(18:0/0:0); NAD; NADH; PA(18:0/22:2(13Z,16Z)); Phosphate; Stearoyl-CoA; TG(18:0/22:2(13Z,16Z)/20:4(5Z,8Z,11Z,14Z)); Water

References:
PMID 18238778, PMID 21873652, PMID 16214399, PMID 8944226, PMID 24549054, PMID 7772607, PMID 14702039, PMID 17974005

Pathway: De Novo Triacylglycerol Biosynthesis TG(18:0/22:2(13Z,16Z)/20:4(5Z,8Z,11Z,14Z)) (SMP0018661, PW019536)